# Fatty acid metabolism - Streptomyces argyrophylli
KEGG pathway sarg01212
Organism: Streptomyces argyrophylli (Prokaryotes > Bacteria > Actinomycetota > Streptomyces)
Genes are placed on KEGG's reference pathway by orthology. The organism may not use every step.
Class: Pathway map

## beta-Oxidation (module M00087, complete in this genome)
1) Palmitoyl-CoA => trans-Hexadec-2-enoyl-CoA. Palmitoyl-CoA + FAD <=> trans-Hexadec-2-enoyl-CoA + FADH2 (R01279, EC 1.3.8.7, 1.3.8.8). Catalysed by acyl-CoA dehydrogenase: HKX69_27700; long-chain-acyl-CoA dehydrogenase: HKX69_21900.
2) trans-Hexadec-2-enoyl-CoA <=> (S)-3-Hydroxyhexadecanoyl-CoA. (S)-3-Hydroxyhexadecanoyl-CoA <=> trans-Hexadec-2-enoyl-CoA + H2O (R04738, EC 4.2.1.17). Catalysed by enoyl-CoA hydratase: HKX69_10420; 3-hydroxyacyl-CoA dehydrogenase / enoyl-CoA hydratase / 3-hydroxybutyryl-CoA epimerase: HKX69_04650.
3) (S)-3-Hydroxyhexadecanoyl-CoA <=> 3-Oxopalmitoyl-CoA. (S)-3-Hydroxyhexadecanoyl-CoA + NAD+ <=> 3-Oxopalmitoyl-CoA + NADH + H+ (R04737, EC 1.1.1.35). Catalysed by 3-hydroxyacyl-CoA dehydrogenase / enoyl-CoA hydratase / 3-hydroxybutyryl-CoA epimerase: HKX69_04650.
4) 3-Oxopalmitoyl-CoA <=> Tetradecanoyl-CoA + Acetyl-CoA. Tetradecanoyl-CoA + Acetyl-CoA <=> CoA + 3-Oxopalmitoyl-CoA (R03991, EC 2.3.1.16). Catalysed by acetyl-CoA acyltransferase: HKX69_07615, HKX69_29600.
5) Tetradecanoyl-CoA => trans-Tetradec-2-enoyl-CoA. Tetradecanoyl-CoA + FAD <=> trans-Tetradec-2-enoyl-CoA + FADH2 (R03990, EC 1.3.8.7, 1.3.8.8). Catalysed by acyl-CoA dehydrogenase: HKX69_27700; long-chain-acyl-CoA dehydrogenase: HKX69_21900.
6) trans-Tetradec-2-enoyl-CoA <=> (S)-3-Hydroxytetradecanoyl-CoA. (S)-3-Hydroxytetradecanoyl-CoA <=> trans-Tetradec-2-enoyl-CoA + H2O (R04740, EC 4.2.1.17). Catalysed by enoyl-CoA hydratase: HKX69_10420; 3-hydroxyacyl-CoA dehydrogenase / enoyl-CoA hydratase / 3-hydroxybutyryl-CoA epimerase: HKX69_04650.
7) (S)-3-Hydroxytetradecanoyl-CoA <=> 3-Oxotetradecanoyl-CoA. (S)-3-Hydroxytetradecanoyl-CoA + NAD+ <=> 3-Oxotetradecanoyl-CoA + NADH (R04739, EC 1.1.1.35). Catalysed by 3-hydroxyacyl-CoA dehydrogenase / enoyl-CoA hydratase / 3-hydroxybutyryl-CoA epimerase: HKX69_04650.
8) 3-Oxotetradecanoyl-CoA <=> Lauroyl-CoA + Acetyl-CoA. Lauroyl-CoA + Acetyl-CoA <=> CoA + 3-Oxotetradecanoyl-CoA (R03858, EC 2.3.1.16). Catalysed by acetyl-CoA acyltransferase: HKX69_07615, HKX69_29600.
9) Lauroyl-CoA => 2-trans-Dodecenoyl-CoA. Lauroyl-CoA + FAD <=> 2-trans-Dodecenoyl-CoA + FADH2 (R03857, EC 1.3.8.7, 1.3.8.8). Catalysed by acyl-CoA dehydrogenase: HKX69_27700; long-chain-acyl-CoA dehydrogenase: HKX69_21900.
10) 2-trans-Dodecenoyl-CoA <=> (S)-3-Hydroxydodecanoyl-CoA. (S)-3-Hydroxydodecanoyl-CoA <=> 2-trans-Dodecenoyl-CoA + H2O (R04170, EC 4.2.1.17). Catalysed by enoyl-CoA hydratase: HKX69_10420; 3-hydroxyacyl-CoA dehydrogenase / enoyl-CoA hydratase / 3-hydroxybutyryl-CoA epimerase: HKX69_04650.
11) (S)-3-Hydroxydodecanoyl-CoA <=> 3-Oxododecanoyl-CoA. (S)-3-Hydroxydodecanoyl-CoA + NAD+ <=> 3-Oxododecanoyl-CoA + NADH + H+ (R04741, EC 1.1.1.35). Catalysed by 3-hydroxyacyl-CoA dehydrogenase / enoyl-CoA hydratase / 3-hydroxybutyryl-CoA epimerase: HKX69_04650.
12) 3-Oxododecanoyl-CoA <=> Decanoyl-CoA + Acetyl-CoA. Decanoyl-CoA + Acetyl-CoA <=> CoA + 3-Oxododecanoyl-CoA (R04742, EC 2.3.1.16). Catalysed by acetyl-CoA acyltransferase: HKX69_07615, HKX69_29600.
13) Decanoyl-CoA => trans-Dec-2-enoyl-CoA. Decanoyl-CoA + FAD <=> trans-Dec-2-enoyl-CoA + FADH2 (R04754, EC 1.3.8.7, 1.3.8.8). Catalysed by acyl-CoA dehydrogenase: HKX69_27700; long-chain-acyl-CoA dehydrogenase: HKX69_21900.
14) trans-Dec-2-enoyl-CoA <=> (S)-Hydroxydecanoyl-CoA. (S)-Hydroxydecanoyl-CoA <=> trans-Dec-2-enoyl-CoA + H2O (R04744, EC 4.2.1.17). Catalysed by enoyl-CoA hydratase: HKX69_10420; 3-hydroxyacyl-CoA dehydrogenase / enoyl-CoA hydratase / 3-hydroxybutyryl-CoA epimerase: HKX69_04650.
15) (S)-Hydroxydecanoyl-CoA <=> 3-Oxodecanoyl-CoA. Reaction R04743. No gene is listed for this step.
16) 3-Oxodecanoyl-CoA <=> Octanoyl-CoA + Acetyl-CoA. Octanoyl-CoA + Acetyl-CoA <=> CoA + 3-Oxodecanoyl-CoA (R03778, EC 2.3.1.16). Catalysed by acetyl-CoA acyltransferase: HKX69_07615, HKX69_29600.
17) Octanoyl-CoA => trans-Oct-2-enoyl-CoA. Octanoyl-CoA + FAD <=> trans-Oct-2-enoyl-CoA + FADH2 (R03777, EC 1.3.8.7, 1.3.8.8). Catalysed by acyl-CoA dehydrogenase: HKX69_27700; long-chain-acyl-CoA dehydrogenase: HKX69_21900.
18) trans-Oct-2-enoyl-CoA <=> (S)-3-Hydroxyoctanoyl-CoA. (S)-3-Hydroxyoctanoyl-CoA <=> trans-Oct-2-enoyl-CoA + H2O (R04746, EC 4.2.1.17). Catalysed by enoyl-CoA hydratase: HKX69_10420; 3-hydroxyacyl-CoA dehydrogenase / enoyl-CoA hydratase / 3-hydroxybutyryl-CoA epimerase: HKX69_04650.
19) (S)-3-Hydroxyoctanoyl-CoA <=> 3-Oxooctanoyl-CoA. (S)-3-Hydroxyoctanoyl-CoA + NAD+ <=> 3-Oxooctanoyl-CoA + NADH + H+ (R04745, EC 1.1.1.35). Catalysed by 3-hydroxyacyl-CoA dehydrogenase / enoyl-CoA hydratase / 3-hydroxybutyryl-CoA epimerase: HKX69_04650.
20) 3-Oxooctanoyl-CoA <=> Hexanoyl-CoA + Acetyl-CoA. Hexanoyl-CoA + Acetyl-CoA <=> CoA + 3-Oxooctanoyl-CoA (R04747, EC 2.3.1.16). Catalysed by acetyl-CoA acyltransferase: HKX69_07615, HKX69_29600.
21) Hexanoyl-CoA => trans-Hex-2-enoyl-CoA. Hexanoyl-CoA + FAD <=> trans-Hex-2-enoyl-CoA + FADH2 (R04751, EC 1.3.8.7, 1.3.8.8). Catalysed by acyl-CoA dehydrogenase: HKX69_27700; long-chain-acyl-CoA dehydrogenase: HKX69_21900.
22) trans-Hex-2-enoyl-CoA <=> (S)-Hydroxyhexanoyl-CoA. (S)-Hydroxyhexanoyl-CoA <=> trans-Hex-2-enoyl-CoA + H2O (R04749, EC 4.2.1.17). Catalysed by enoyl-CoA hydratase: HKX69_10420; 3-hydroxyacyl-CoA dehydrogenase / enoyl-CoA hydratase / 3-hydroxybutyryl-CoA epimerase: HKX69_04650.
23) (S)-Hydroxyhexanoyl-CoA <=> 3-Oxohexanoyl-CoA. (S)-Hydroxyhexanoyl-CoA + NAD+ <=> 3-Oxohexanoyl-CoA + NADH + H+ (R04748, EC 1.1.1.35). Catalysed by 3-hydroxyacyl-CoA dehydrogenase / enoyl-CoA hydratase / 3-hydroxybutyryl-CoA epimerase: HKX69_04650.
24) 3-Oxohexanoyl-CoA <=> Butanoyl-CoA + Acetyl-CoA. Acetyl-CoA + Butanoyl-CoA <=> CoA + 3-Oxohexanoyl-CoA (R01177, EC 2.3.1.16, 2.3.1.9). Catalysed by acetyl-CoA C-acetyltransferase: HKX69_04655, HKX69_10770, HKX69_20445; acetyl-CoA acyltransferase: HKX69_07615, HKX69_29600.
25) Butanoyl-CoA <=> Crotonoyl-CoA. Butanoyl-CoA + FAD <=> FADH2 + Crotonoyl-CoA (R01175, EC 1.3.8.7). Catalysed by acyl-CoA dehydrogenase: HKX69_27700.
26) Crotonoyl-CoA <=> (S)-3-Hydroxybutanoyl-CoA. (S)-3-Hydroxybutanoyl-CoA <=> Crotonoyl-CoA + H2O (R03026, EC 4.2.1.17). Catalysed by enoyl-CoA hydratase: HKX69_10420; 3-hydroxyacyl-CoA dehydrogenase / enoyl-CoA hydratase / 3-hydroxybutyryl-CoA epimerase: HKX69_04650.
27) (S)-3-Hydroxybutanoyl-CoA <=> Acetoacetyl-CoA. (S)-3-Hydroxybutanoyl-CoA + NAD+ <=> Acetoacetyl-CoA + NADH + H+ (R01975, EC 1.1.1.35). Catalysed by 3-hydroxyacyl-CoA dehydrogenase / enoyl-CoA hydratase / 3-hydroxybutyryl-CoA epimerase: HKX69_04650.
28) Acetoacetyl-CoA <=> Acetyl-CoA. 2 Acetyl-CoA <=> CoA + Acetoacetyl-CoA (R00238, EC 2.3.1.16, 2.3.1.9). Catalysed by acetyl-CoA C-acetyltransferase: HKX69_04655, HKX69_10770, HKX69_20445; acetyl-CoA acyltransferase: HKX69_07615, HKX69_29600.

## Fatty acid biosynthesis, initiation (module M00082, partly present)
1) Acetyl-CoA => Malonyl-CoA. ATP + Acetyl-CoA + HCO3- <=> ADP + Orthophosphate + Malonyl-CoA (R00742, EC 6.4.1.2). Catalysed by acetyl-CoA/propionyl-CoA/long-chain acyl-CoA carboxylase, biotin carboxylase, biotin carboxyl carrier protein: HKX69_12860.
2) Malonyl-CoA => Malonyl-[acyl-carrier protein]. Malonyl-CoA + Acyl-carrier protein <=> CoA + Malonyl-[acyl-carrier protein] (R01626, EC 2.3.1.39). Catalysed by [acyl-carrier-protein] S-malonyltransferase: HKX69_24020, HKX69_33265.
3) From the substrate of step 1: Acetyl-CoA => Acetyl-[acyl-carrier protein]. Reaction R01624. No gene is listed for this step.
4) Acetyl-[acyl-carrier protein] + Malonyl-[acyl-carrier protein] => Acetoacetyl-[acp]. Acetyl-[acyl-carrier protein] + Malonyl-[acyl-carrier protein] <=> Acetoacetyl-[acp] + CO2 + Acyl-carrier protein (R04355, EC 2.3.1.179). Catalysed by 3-oxoacyl-[acyl-carrier-protein] synthase II: HKX69_13385, fabF (HKX69_24005).
- Alternative to steps 3-4: Acetyl-CoA + Malonyl-[acyl-carrier protein] => Acetoacetyl-[acp]. Acetyl-CoA + Malonyl-[acyl-carrier protein] <=> Acetoacetyl-[acp] + CoA + CO2 (R10707, EC 2.3.1.180). Catalysed by 3-oxoacyl-[acyl-carrier-protein] synthase III: HKX69_05145, HKX69_08170, HKX69_13485, HKX69_17195, HKX69_24015.

## Further reactions
- Acetoacetyl-[acp] => (3R)-3-Hydroxybutanoyl-[acyl-carrier protein]. (3R)-3-Hydroxybutanoyl-[acyl-carrier protein] + NADP+ <=> Acetoacetyl-[acp] + NADPH + H+ (R04533, EC 1.1.1.100). Catalysed by 3-oxoacyl-[acyl-carrier protein] reductase: fabG (HKX69_13375), fabG (HKX69_17145), HKX69_17155, HKX69_26925, fabG (HKX69_27035), fabG (HKX69_29540), HKX69_29805, HKX69_33135, HKX69_34520.
- Butyryl-[acp] + Malonyl-[acyl-carrier protein] => 3-Oxohexanoyl-[acp]. Butyryl-[acp] + Malonyl-[acyl-carrier protein] <=> 3-Oxohexanoyl-[acp] + CO2 + Acyl-carrier protein (R04952, EC 2.3.1.179). Catalysed by 3-oxoacyl-[acyl-carrier-protein] synthase II: HKX69_13385, fabF.
- 3-Oxohexanoyl-[acp] => (3R)-3-Hydroxyhexanoyl-[acyl-carrier protein]. (3R)-3-Hydroxyhexanoyl-[acyl-carrier protein] + NADP+ <=> 3-Oxohexanoyl-[acp] + NADPH + H+ (R04953, EC 1.1.1.100). Catalysed by 3-oxoacyl-[acyl-carrier protein] reductase: fabG, HKX69_17155, HKX69_26925, HKX69_29805, HKX69_33135, HKX69_34520.
- Hexanoyl-[acp] + Malonyl-[acyl-carrier protein] => 3-Oxooctanoyl-[acp]. Hexanoyl-[acp] + Malonyl-[acyl-carrier protein] <=> 3-Oxooctanoyl-[acp] + CO2 + Acyl-carrier protein (R04957, EC 2.3.1.179). Catalysed by 3-oxoacyl-[acyl-carrier-protein] synthase II: HKX69_13385, fabF.
- 3-Oxooctanoyl-[acp] => (3R)-3-Hydroxyoctanoyl-[acyl-carrier protein]. (3R)-3-Hydroxyoctanoyl-[acyl-carrier protein] + NADP+ <=> 3-Oxooctanoyl-[acp] + NADPH + H+ (R04536, EC 1.1.1.100). Catalysed by 3-oxoacyl-[acyl-carrier protein] reductase: fabG, HKX69_17155, HKX69_26925, HKX69_29805, HKX69_33135, HKX69_34520.
- Octanoyl-[acp] + Malonyl-[acyl-carrier protein] => 3-Oxodecanoyl-[acp]. Octanoyl-[acp] + Malonyl-[acyl-carrier protein] <=> 3-Oxodecanoyl-[acp] + CO2 + Acyl-carrier protein (R04960, EC 2.3.1.179). Catalysed by 3-oxoacyl-[acyl-carrier-protein] synthase II: HKX69_13385, fabF.
- 3-Oxodecanoyl-[acp] => (3R)-3-Hydroxydecanoyl-[acyl-carrier protein]. (3R)-3-Hydroxydecanoyl-[acyl-carrier protein] + NADP+ <=> 3-Oxodecanoyl-[acp] + NADPH (R04534, EC 1.1.1.100). Catalysed by 3-oxoacyl-[acyl-carrier protein] reductase: fabG, HKX69_17155, HKX69_26925, HKX69_29805, HKX69_33135, HKX69_34520.
- Decanoyl-[acp] + Malonyl-[acyl-carrier protein] => 3-Oxododecanoyl-[acp]. Decanoyl-[acp] + Malonyl-[acyl-carrier protein] <=> 3-Oxododecanoyl-[acp] + CO2 + Acyl-carrier protein (R04963, EC 2.3.1.179). Catalysed by 3-oxoacyl-[acyl-carrier-protein] synthase II: HKX69_13385, fabF.
- 3-Oxododecanoyl-[acp] => (3R)-3-Hydroxydodecanoyl-[acyl-carrier protein]. (3R)-3-Hydroxydodecanoyl-[acyl-carrier protein] + NADP+ <=> 3-Oxododecanoyl-[acp] + NADPH + H+ (R04964, EC 1.1.1.100). Catalysed by 3-oxoacyl-[acyl-carrier protein] reductase: fabG, HKX69_17155, HKX69_26925, HKX69_29805, HKX69_33135, HKX69_34520.
- Dodecanoyl-[acyl-carrier protein] + Malonyl-[acyl-carrier protein] => 3-Oxotetradecanoyl-[acp]. Dodecanoyl-[acyl-carrier protein] + Malonyl-[acyl-carrier protein] <=> 3-Oxotetradecanoyl-[acp] + CO2 + Acyl-carrier protein (R04726, EC 2.3.1.179). Catalysed by 3-oxoacyl-[acyl-carrier-protein] synthase II: HKX69_13385, fabF.
- 3-Oxotetradecanoyl-[acp] => (3R)-3-Hydroxytetradecanoyl-[acyl-carrier protein]. (3R)-3-Hydroxytetradecanoyl-[acyl-carrier protein] + NADP+ <=> 3-Oxotetradecanoyl-[acp] + NADPH + H+ (R04566, EC 1.1.1.100). Catalysed by 3-oxoacyl-[acyl-carrier protein] reductase: fabG, HKX69_17155, HKX69_26925, HKX69_29805, HKX69_33135, HKX69_34520.
- Tetradecanoyl-[acp] + Malonyl-[acyl-carrier protein] => 3-Oxohexadecanoyl-[acp]. Tetradecanoyl-[acp] + Malonyl-[acyl-carrier protein] <=> 3-Oxohexadecanoyl-[acp] + CO2 + Acyl-carrier protein (R04968, EC 2.3.1.179). Catalysed by 3-oxoacyl-[acyl-carrier-protein] synthase II: HKX69_13385, fabF.
- 3-Oxohexadecanoyl-[acp] => (3R)-3-Hydroxypalmitoyl-[acyl-carrier protein]. (3R)-3-Hydroxypalmitoyl-[acyl-carrier protein] + NADP+ <=> 3-Oxohexadecanoyl-[acp] + NADPH + H+ (R04543, EC 1.1.1.100). Catalysed by 3-oxoacyl-[acyl-carrier protein] reductase: fabG, HKX69_17155, HKX69_26925, HKX69_29805, HKX69_33135, HKX69_34520.
- Hexadecanoic acid => Palmitoyl-CoA. ATP + Hexadecanoic acid + CoA <=> AMP + Palmitoyl-CoA + Diphosphate (R01280, EC 6.2.1.3). Catalysed by long-chain-fatty-acid---CoA ligase: HKX69_04300, HKX69_05210, HKX69_14635, HKX69_22220, HKX69_23280, HKX69_25275, HKX69_27690, HKX69_32345.
- Hexadecanoyl-[acp] => 3-Oxostearoyl-[acp]. Hexadecanoyl-[acp] + Malonyl-[acyl-carrier protein] <=> 3-Oxostearoyl-[acp] + Acyl-carrier protein + CO2 (R07762, EC 2.3.1.179). Catalysed by 3-oxoacyl-[acyl-carrier-protein] synthase II: HKX69_13385, fabF.
- 3-Oxostearoyl-[acp] => (3R)-3-Hydroxyoctadecanoyl-[acyl-carrier protein]. 3-Oxostearoyl-[acp] + NADPH + H+ <=> (3R)-3-Hydroxyoctadecanoyl-[acyl-carrier protein] + NADP+ (R07763, EC 1.1.1.100). Catalysed by 3-oxoacyl-[acyl-carrier protein] reductase: fabG, HKX69_17155, HKX69_26925, HKX69_29805, HKX69_33135, HKX69_34520.
- Links Octadecanoyl-[acyl-carrier protein] and Oleoyl-[acyl-carrier protein]. Octadecanoyl-[acyl-carrier protein] + 2 Reduced ferredoxin + Oxygen + 2 H+ <=> Oleoyl-[acyl-carrier protein] + 2 Oxidized ferredoxin + 2 H2O (R03370, EC 1.14.19.2). Catalysed by acyl-[acyl-carrier protein] desaturase: HKX69_04710.
- Links Stearoyl-CoA and Oleoyl-CoA. Stearoyl-CoA + 2 Ferrocytochrome b5 + Oxygen + 2 H+ <=> Oleoyl-CoA + 2 Ferricytochrome b5 + 2 H2O (R02222, EC 1.14.19.1). Catalysed by stearoyl-CoA desaturase (Delta-9 desaturase): HKX69_20120.

## Modules complete in this genome
- beta-Oxidation, acyl-CoA synthesis (M00086)
- beta-Oxidation (M00087)
